One subsystem of SRR9205747.asm1 (Gibbons-Lab/2021_microbiome_course_data), a genome-scale metabolic model of an organism or community that the file does not name: 118 reactions and 58 genes.
The model file names no subsystems; reactions are grouped by the subsystem or pathway that their identifiers have in BiGG, VMH, KEGG or MetaCyc, so a group may be only a fragment of its pathway.

- 3 CMP + H2O -> Cytidine + Phosphate in the periplasm. 3'-nucleotidase (CMP) (periplasm) (EC 3.1.3.6), encoded by k141_97_141. Rhea 27894, 27895; KEGG R02370; MetaNetX MNXR94934.
- 3 AMP + H2O -> Adenosine + Phosphate in the periplasm. 3'-nucleotidase (AMP) (periplasm) (EC 3.1.3.6), encoded by k141_97_141. Rhea 27898, 27899; KEGG R01562; MetaNetX MNXR94935.
- AMP + ATP <-> 2 ADP in the cytosol. Adenylate kinase (EC 2.7.4.3), encoded by k141_54_58. Rhea 12973, 12974; KEGG R00127; MetaNetX MNXR95450.
- AMP + GTP <-> ADP + GDP in the cytosol. Adentylate kinase (GTP) (EC 2.7.4.10, 2.7.4.4), encoded by k141_54_58. Rhea 29863, 29864; MetaNetX MNXR95452.
- ATP -> CAMP + Diphosphate in the cytosol. Adenylate cyclase (EC 4.6.1.1), no gene assigned. Rhea 15389, 15390; KEGG R00089; MetaNetX MNXR95444.
- CAMP + H2O -> AMP + H+ in the cytosol. 3',5'-cyclic-nucleotide phosphodiesterase (EC 3.1.4.17, 3.1.4.53), encoded by k141_64_70. Rhea 25277, 25278; KEGG R00191; MetaNetX MNXR95886.
- ADPribose + H2O -> AMP + 2 H+ + Alpha-D-Ribose 5-phosphate in the cytosol. ADPribose diphosphatase (EC 3.6.1.13), encoded by k141_17_255. MetaNetX MNXR95480.
- AMP + H2O -> Adenine + Alpha-D-Ribose 5-phosphate in the cytosol. AMP nucleosidase (EC 3.2.2.4), encoded by k141_0_11. MetaNetX MNXR95827.
- Adenine + 5-Phospho-alpha-D-ribose 1-diphosphate -> AMP + Diphosphate in the cytosol. Adenine phosphoribosyltransferase (EC 2.4.2.7, 2.4.2.8), encoded by k141_54_59 or k141_5_87 or k141_62_244 or k141_89_272. Rhea 16609, 16610; KEGG R00190; MetaNetX MNXR95482.
- Adenosine + Phosphate <-> Adenine + Alpha-D-Ribose 1-phosphate in the cytosol. Purine-nucleoside phosphorylase (Adenosine) (EC 2.4.2.1), encoded by k141_30_96 or k141_49_74. Rhea 27642, 27643; KEGG R01561; MetaNetX MNXR103343.
- Deoxyadenosine + Phosphate <-> 2-Deoxy-D-ribose 1-phosphate + Adenine in the cytosol. Purine-nucleoside phosphorylase (Deoxyadenosine) (EC 2.4.2.1), encoded by k141_30_96 or k141_49_74. Rhea 27742, 27743; KEGG R02557; MetaNetX MNXR103344.
- Deoxyuridine + Phosphate <-> 2-Deoxy-D-ribose 1-phosphate + Uracil in the cytosol. Deoxyuridine phosphorylase (EC 2.4.2.1, 2.4.2.2, 2.4.2.3, 2.4.2.4), encoded by k141_30_96 or k141_49_74. Rhea 22824, 22825; KEGG R02484; MetaNetX MNXR97818.
- Deoxyguanosine + Phosphate <-> 2-Deoxy-D-ribose 1-phosphate + Guanine in the cytosol. Purine-nucleoside phosphorylase (Deoxyguanosine) (EC 2.4.2.1, 2.4.2.4), encoded by k141_30_96 or k141_49_74. Rhea 27738, 27739; KEGG R01969; MetaNetX MNXR103346.
- Deoxyinosine + Phosphate <-> 2-Deoxy-D-ribose 1-phosphate + Hypoxanthine in the cytosol. Purine-nucleoside phosphorylase (Deoxyinosine) (EC 2.4.2.1, 2.4.2.4), encoded by k141_30_96 or k141_49_74. Rhea 27750, 27751; KEGG R02748; MetaNetX MNXR103348.
- Phosphate + Thymidine <-> 2-Deoxy-D-ribose 1-phosphate + Thymine in the cytosol. Thymidine phosphorylase (EC 2.4.2.2, 2.4.2.4), encoded by k141_49_74. Rhea 16037, 16038; KEGG R01570; MetaNetX MNXR104887.
- Hypoxanthine + 5-Phospho-alpha-D-ribose 1-diphosphate -> IMP + Diphosphate in the cytosol. Hypoxanthine phosphoribosyltransferase (Hypoxanthine) (EC 2.4.2.8), encoded by k141_54_59. Rhea 17973, 17974; KEGG R01132; MetaNetX MNXR100752.
- H2O + IMP -> Inosine + Phosphate in the cytosol. 5'-nucleotidase (IMP) (EC 3.1.3.5, 3.1.3.99), encoded by k141_97_141. Rhea 27718, 27719; KEGG R01126; MetaNetX MNXR102030.
- Inosine + Phosphate <-> Hypoxanthine + Alpha-D-Ribose 1-phosphate in the cytosol. Purine-nucleoside phosphorylase (Inosine) (EC 2.4.2.1, 2.4.2.15), encoded by k141_30_96 or k141_49_74. Rhea 27646, 27647; KEGG R01863; MetaNetX MNXR103347.
- Guanosine + Phosphate <-> Guanine + Alpha-D-Ribose 1-phosphate in the cytosol. Purine-nucleoside phosphorylase (Guanosine) (EC 2.4.2.1, 2.4.2.15), encoded by k141_30_96 or k141_49_74. Rhea 13233, 13234; KEGG R02147; MetaNetX MNXR103345.
- Guanine + H2O + H+ -> Ammonium + Xanthine in the cytosol. Guanine deaminase (EC 3.5.4.3), encoded by k141_13_38. Rhea 14665, 14666; KEGG R01676; MetaNetX MNXR100464.
- Phosphate + Xanthosine <-> Alpha-D-Ribose 1-phosphate + Xanthine in the cytosol. Purine-nucleoside phosphorylase (Xanthosine) (EC 2.4.2.-, 2.4.2.1), encoded by k141_49_74. Rhea 27638, 27639; KEGG R02297; MetaNetX MNXR103349.
- 5-Phospho-alpha-D-ribose 1-diphosphate + Xanthine -> Diphosphate + Xanthosine 5'-phosphate in the cytosol. Xanthine phosphoribosyltransferase (EC 2.4.2.22, 2.4.2.8), encoded by k141_54_59 or k141_5_87. Rhea 10800, 10801; KEGG R02142; MetaNetX MNXR105243.
- H2O + Xanthosine 5'-phosphate -> Phosphate + Xanthosine in the cytosol. 5'-nucleotidase (XMP) (EC 3.1.3.5), encoded by k141_89_33 or k141_97_141. Rhea 28530, 28531; KEGG R02719; MetaNetX MNXR102029.
- Guanine + 5-Phospho-alpha-D-ribose 1-diphosphate -> GMP + Diphosphate in the cytosol. Guanine phosphoribosyltransferase (EC 2.4.2.22, 2.4.2.7, 2.4.2.8), encoded by k141_54_59 or k141_62_244 or k141_89_272. Rhea 25424, 25425; KEGG R01229; MetaNetX MNXR100409.
- ATP + GMP <-> ADP + GDP in the cytosol. Guanylate kinase (GMP:ATP) (EC 2.7.4.8), encoded by k141_25_12. Rhea 20780, 20781; KEGG R00332; MetaNetX MNXR100144.
- GMP + H2O -> Guanosine + Phosphate in the cytosol. 5'-nucleotidase (GMP) (EC 3.1.3.5), encoded by k141_89_33 or k141_97_141. Rhea 27714, 27715; KEGG R01227; MetaNetX MNXR100381.
- 5,6-dihydrouracil + NAD+ <-> H+ + NADH + Uracil in the cytosol. Dihydrouracil dehydrogenase (NAD) (EC 1.3.1.1), encoded by k141_10_61. Rhea 20189, 20190; KEGG R00977; MetaNetX MNXR97816.
- 5-Phospho-alpha-D-ribose 1-diphosphate + Uracil -> Diphosphate + UMP in the cytosol. Uracil phosphoribosyltransferase (EC 2.4.2.9), encoded by k141_17_324. Rhea 13017, 13018; KEGG R00966; MetaNetX MNXR105142.
- H2O + UMP -> Phosphate + Uridine in the cytosol. 5'-nucleotidase (UMP) (EC 3.1.3.5), encoded by k141_89_33 or k141_97_141. Rhea 29359, 29360; KEGG R00963; MetaNetX MNXR102032.
- ATP + Uridine -> ADP + H+ + UMP in the cytosol. Uridine kinase  ATPUridine (EC 2.7.1.213, 2.7.1.48), encoded by k141_89_62 or k141_98_56. Rhea 16825, 16826; KEGG R00964; MetaNetX MNXR105162.
- ATP + UMP <-> ADP + UDP in the cytosol. UMP kinase (EC 2.7.4.14, 2.7.4.22, 2.7.4.4), encoded by k141_10_59 or k141_25_126 or k141_34_97 or (k141_25_126 and k141_34_97). Rhea 24400, 24401; KEGG R00158; MetaNetX MNXR105118.
- GTP + Uridine -> GDP + H+ + UMP in the cytosol. Uridine kinase (GTP:Uridine) (EC 2.7.1.48), encoded by k141_89_62 or k141_98_56. Rhea 27650, 27651; KEGG R00968; MetaNetX MNXR105163.
- 2 ATP + H+ -> P1,P4-Bis(5'-adenosyl) tetraphosphate + Diphosphate in the cytosol. Ap4A synthetase (EC 2.7.7), encoded by k141_34_284 or k141_77_167. Rhea 34935, 34936; MetaNetX MNXR95858.
- P1,P4-Bis(5'-adenosyl) tetraphosphate + H2O -> 2 ADP + 2 H+ in the cytosol. Ap4A hydrolase (EC 3.6.1.41), no gene assigned. Rhea 24252, 24253; KEGG R00125; MetaNetX MNXR95856.
- ATP + H2O + H+ -> ITP + Ammonium in the cytosol. ATP amine hydrolysis (spontaneous) (EC 3.5.4.17, 3.5.4.18), spontaneous (no gene). Rhea 13037, 13038; KEGG R00088; MetaNetX MNXR96130.
- AMP + ITP <-> ADP + IDP in the cytosol. Adentylate kinase (ITP), encoded by k141_54_58. Rhea 29867, 29868; MetaNetX MNXR95453.
- H2O + ITP -> H+ + IDP + Phosphate in the cytosol. Nucleoside-triphosphatase (ITP) (EC 3.6.1.5), encoded by k141_34_87. Rhea 28330, 28331; KEGG R00719; MetaNetX MNXR100892.
- H2O + ITP -> H+ + IMP + Diphosphate in the cytosol. Nucleoside triphosphate pyrophosphorylase (itp) (EC 3.6.1.-, 3.6.1.8, 3.6.1.9), encoded by k141_54_102 or k141_89_126. Rhea 29399, 29400; KEGG R00720; MetaNetX MNXR102056.
- Cytosine + H2O + H+ -> Ammonium + Uracil in the cytosol. Cytosine deaminase (EC 3.5.4.1), encoded by k141_34_105. Rhea 20605, 20606; KEGG R00974; MetaNetX MNXR96927.
- ATP + CMP <-> ADP + CDP in the cytosol. Cytidylate kinase (CMP) (EC 2.7.4.14, 2.7.4.25), encoded by k141_10_59 or k141_25_126. Rhea 11600, 11601; KEGG R00512; MetaNetX MNXR97047.
- ATP + CDP <-> ADP + CTP in the cytosol. Nucleoside-diphosphate kinase (ATP:CDP) (EC 2.7.4.6), encoded by k141_54_58 or k141_97_240. Rhea 25237, 25238; KEGG R00570; MetaNetX MNXR101936.
- CTP + H2O -> CDP + H+ + Phosphate in the cytosol. Nucleoside-triphosphatase (CTP) (EC 3.6.1.15, 3.6.1.5), encoded by k141_34_87. Rhea 29387, 29388; KEGG R00569; MetaNetX MNXR102045.
- CDP + H+ + Phosphoenolpyruvate -> CTP + Pyruvate in the cytosol. Pyruvate kinase(4) (EC 2.7.1.40), encoded by k141_17_205. KEGG R00572; MetaNetX MNXR103373.
- CTP + H2O -> CMP + H+ + Diphosphate in the cytosol. Nucleoside triphosphate pyrophosphorylase (ctp) (EC 3.6.1.65, 3.6.1.8, 3.6.1.9), encoded by k141_54_102 or k141_97_171. Rhea 27762, 27763; KEGG R00515; MetaNetX MNXR102053.
- CTP + Reduced thioredoxin -> DCTP + H2O + Oxidized thioredoxin in the cytosol. Ribonucleoside triphosphate reductase  CTP (EC 1.17.4.2), encoded by k141_25_28 or k141_34_120. KEGG R02022; MetaNetX MNXR104076.
- DCTP + H2O + H+ -> DUTP + Ammonium in the cytosol. DCTP deaminase (EC 3.5.4.13), encoded by k141_10_45. Rhea 22680, 22681; KEGG R02325; MetaNetX MNXR97201.
- DUTP + H2O -> DUMP + H+ + Diphosphate in the cytosol. DUTP diphosphatase (EC 3.6.1.-, 3.6.1.23, 3.6.1.9), encoded by k141_54_102 or k141_57_119. Rhea 10248, 10249; KEGG R02100; MetaNetX MNXR97822.
- DUMP + H2O -> Deoxyuridine + Phosphate in the cytosol. 5'-nucleotidase (dUMP) (EC 3.1.3.5, 3.1.3.89), encoded by k141_89_33 or k141_97_141. Rhea 29355, 29356; KEGG R02102; MetaNetX MNXR102028.
- ATP + Deoxyuridine -> ADP + DUMP + H+ in the cytosol. Deoxyuridine kinase (ATP:Deoxyuridine) (EC 2.7.1.145, 2.7.1.21), encoded by k141_34_62. Rhea 28206, 28207; KEGG R02099; MetaNetX MNXR97817.
- DUMP + 5,10-Methylenetetrahydrofolate -> 7,8-Dihydrofolate + DTMP in the cytosol. Thymidylate synthase (EC 2.1.1.45), encoded by k141_25_105. Rhea 12104, 12105; KEGG R02101; MetaNetX MNXR104889.
- ATP + DTMP <-> ADP + DTDP in the cytosol. DTMP kinase (EC 2.7.4.12, 2.7.4.13, 2.7.4.9), no gene assigned. Rhea 13517, 13518; KEGG R02094; MetaNetX MNXR97804.
- ATP + DTDP <-> ADP + DTTP in the cytosol. Nucleoside-diphosphate kinase (ATP:dTDP) (EC 2.7.4.6), encoded by k141_54_58 or k141_97_240. Rhea 27682, 27683; KEGG R02093; MetaNetX MNXR101937.
- DTTP + H2O -> DTMP + H+ + Diphosphate in the cytosol. Nucleoside triphosphate pyrophosphorylase (dttp) (EC 3.6.1.19, 3.6.1.9), encoded by k141_54_102 or k141_93_53. Rhea 28534, 28535; KEGG R11323; MetaNetX MNXR97809.
- DTMP + H2O -> Phosphate + Thymidine in the cytosol. 5'-nucleotidase (dTMP) (EC 3.1.3.35, 3.1.3.5, 3.1.3.89), encoded by k141_89_33 or k141_97_141. Rhea 11080, 11081; KEGG R01569; MetaNetX MNXR102035.
- ATP + Thymidine -> ADP + DTMP + H+ in the cytosol. Thymidine kinase (ATP:thymidine) (EC 2.7.1.145, 2.7.1.21), encoded by k141_34_62. Rhea 19129, 19130; KEGG R01567; MetaNetX MNXR104885.
- ATP + DUMP <-> ADP + DUDP in the cytosol. Uridylate kinase (dUMP) (EC 2.7.4.13, 2.7.4.4, 2.7.4.9), encoded by k141_25_126 or k141_34_97. Rhea 30655, 30656; KEGG R02098; MetaNetX MNXR105160.
- ATP + DUDP <-> ADP + DUTP in the cytosol. Nucleoside-diphosphate kinase (ATP:dUDP) (EC 2.7.4.6), encoded by k141_54_58 or k141_97_240. Rhea 28582, 28583; KEGG R02331; MetaNetX MNXR101938.
- ATP + DCDP <-> ADP + DCTP in the cytosol. Nucleoside-diphosphate kinase (ATP:dCDP) (EC 2.7.4.6), encoded by k141_54_58 or k141_97_240. Rhea 27678, 27679; KEGG R02326; MetaNetX MNXR101939.
- DCTP + H2O -> DCMP + H+ + Diphosphate in the cytosol. Nucleoside triphosphate pyrophosphorylase (dctp) (EC 3.6.1.12, 3.6.1.65, 3.6.1.9), encoded by k141_54_102 or k141_97_171. Rhea 22636, 22637; KEGG R01668; MetaNetX MNXR97203.
- ATP + DCMP <-> ADP + DCDP in the cytosol. Cytidylate kinase (dCMP) (EC 2.7.4.13, 2.7.4.14, 2.7.4.25), encoded by k141_25_126. Rhea 25094, 25095; KEGG R01665; MetaNetX MNXR97053.
- DCMP + H2O -> Deoxycytidine + Phosphate in the cytosol. 5'-nucleotidase (dCMP) (EC 3.1.3.5, 3.1.3.89), encoded by k141_89_33 or k141_97_141. Rhea 29363, 29364; KEGG R01664; MetaNetX MNXR102033.
- Deoxycytidine + H2O + H+ -> Deoxyuridine + Ammonium in the cytosol. Deoxycytidine deaminase (EC 3.5.4.5), encoded by k141_10_45. Rhea 13433, 13434; KEGG R02485; MetaNetX MNXR97207.
- CTP + Flavodoxin (reduced) - obsolete -> DCTP + Flavodoxin (oxidized) - obsolete + H2O in the cytosol. Ribonucleoside-triphosphate reductase (CTP) (flavodoxin), encoded by k141_25_28 or (k141_13_33 and k141_25_28) or (k141_25_28 and k141_77_71). MetaNetX MNXR104077.
- CDP + Reduced thioredoxin -> DCDP + H2O + Oxidized thioredoxin in the cytosol. Ribonucleoside-diphosphate reductase (CDP) (EC 1.17.4.1), encoded by k141_34_120 or k141_34_179 or k141_52_44 or k141_77_10 or k141_98_19 or (k141_34_120 and k141_52_44) or (k141_52_44 and k141_98_19). KEGG R02024; MetaNetX MNXR104064.
- 2 GTP -> Cyclic diguanosine monophosphate + 2 Diphosphate in the cytosol. Diguanylate cyclase, encoded by k141_44_2 or k141_61_11 or k141_73_44 or k141_77_281 or k141_77_78. MetaNetX MNXR97353.
- GTP + 2 H2O -> GMP + 2 H+ + 2 Phosphate in the cytosol. GTP diphosphohydrolase (EC 3.6.1.5), encoded by k141_97_146. MetaNetX MNXR100458.
- GTP + H2O + H+ -> Ammonium + XTP in the cytosol. GTP amine hydrolysis (spontaneous), spontaneous (no gene). MetaNetX MNXR100459.
- H2O + XTP -> H+ + Diphosphate + Xanthosine 5'-phosphate in the cytosol. Nucleoside triphosphate pyrophosphorylase (xtp) (EC 3.6.1.-, 3.6.1.66), encoded by k141_54_102 or k141_89_126. Rhea 28610, 28611; KEGG R02720; MetaNetX MNXR102051.
- GTP -> 3',5'-Cyclic GMP + Diphosphate in the cytosol. Guanylate cyclase (EC 4.6.1.1, 4.6.1.2), encoded by k141_77_78. Rhea 13665, 13666; KEGG R00434; MetaNetX MNXR100463.
- 3',5'-Cyclic GMP + H2O -> GMP + H+ in the cytosol. 3',5'-cyclic-nucleotide phosphodiesterase (EC 3.1.4.17, 3.1.4.35), encoded by k141_64_70. Rhea 16957, 16958; KEGG R01234; MetaNetX MNXR100078.
- 5-Phosphoguanylyl(3->5)guanosine + H2O -> 2 GMP + H+ in the cytosol. Linear diguanylate phosphodiesterase, no gene assigned. MetaNetX MNXR101036.
- ATP + GDP <-> ADP + GTP in the cytosol. Nucleoside-diphosphate kinase (ATP:GDP) (EC 2.7.4.6), encoded by k141_54_58 or k141_97_240. Rhea 27686, 27687; KEGG R00330; MetaNetX MNXR96119.
- ATP + UDP <-> ADP + UTP in the cytosol. Nucleoside-diphosphate kinase (ATP:UDP) (EC 2.7.4.6), encoded by k141_54_58 or k141_97_240. Rhea 25098, 25099; KEGG R00156; MetaNetX MNXR101935.
- H2O + UTP -> H+ + Diphosphate + UMP in the cytosol. Nucleoside triphosphate pyrophosphorylase (utp) (EC 3.6.1.8, 3.6.1.9), encoded by k141_54_102 or k141_93_53. Rhea 29395, 29396; KEGG R00662; MetaNetX MNXR102055.
- Reduced thioredoxin + UTP -> DUTP + H2O + Oxidized thioredoxin in the cytosol. Ribonucleoside triphosphate reductase  UTP (EC 1.17.4.2), encoded by k141_25_28 or k141_34_120. KEGG R02023; MetaNetX MNXR104079.
- Flavodoxin (reduced) - obsolete + UTP -> DUTP + Flavodoxin (oxidized) - obsolete + H2O in the cytosol. Ribonucleoside-triphosphate reductase (UTP) (flavodoxin), encoded by k141_25_28 or (k141_13_33 and k141_25_28) or (k141_25_28 and k141_77_71). MetaNetX MNXR104080.
- ATP + H+ + Nicotinate D-ribonucleotide <-> Deamino-NAD+ + Diphosphate in the cytosol. Nicotinate-nucleotide adenylyltransferase (EC 2.7.7.1, 2.7.7.18), encoded by k141_25_11. Rhea 22860, 22861; KEGG R03005; MetaNetX MNXR101978.
- H2O + Xanthosine 5'-phosphate -> Phosphate + Xanthosine in the periplasm. 5'-nucleotidase (XMP) (EC 3.1.3.5), encoded by k141_89_33. Rhea 28530, 28531; KEGG R02719; MetaNetX MNXR102029.
- DIMP C10H12N4O7P + H2O -> Deoxyinosine + Phosphate in the periplasm. 5'-nucleotidase (dIMP) (periplasm), encoded by k141_89_33. Rhea 29383, 29384; MetaNetX MNXR102031.
- DUMP + H2O -> Deoxyuridine + Phosphate in the periplasm. 5'-nucleotidase (dUMP) (EC 3.1.3.5, 3.1.3.89), encoded by k141_89_33. Rhea 29355, 29356; KEGG R02102; MetaNetX MNXR102028.
- H2O + UMP -> Phosphate + Uridine in the periplasm. 5'-nucleotidase (UMP) (EC 3.1.3.5), encoded by k141_89_33. Rhea 29359, 29360; KEGG R00963; MetaNetX MNXR102032.
- DCMP + H2O -> Deoxycytidine + Phosphate in the periplasm. 5'-nucleotidase (dCMP) (EC 3.1.3.5, 3.1.3.89), encoded by k141_89_33. Rhea 29363, 29364; KEGG R01664; MetaNetX MNXR102033.
- CMP + H2O -> Cytidine + Phosphate in the cytosol. 5'-nucleotidase (CMP) (EC 3.1.3.5, 3.1.3.91), encoded by k141_89_33 or k141_97_141. Rhea 29367, 29368; KEGG R00511; MetaNetX MNXR102034.
- ATP + Cytidine -> ADP + CMP + H+ in the cytosol. ATP:cytidine 5'-phosphotransferase (EC 2.7.1.213, 2.7.1.48), encoded by k141_89_62 or k141_98_56. Rhea 24674, 24675; KEGG R00513; MetaNetX MNXR97041.
- Cytidine + GTP -> CMP + GDP + H+ in the cytosol. Cytidine kinase (GTP) (EC 2.7.1.213, 2.7.1.48), encoded by k141_89_62 or k141_98_56. Rhea 28162, 28163; KEGG R00517; MetaNetX MNXR97042.
- DTMP + H2O -> Phosphate + Thymidine in the periplasm. 5'-nucleotidase (dTMP) (EC 3.1.3.35, 3.1.3.5, 3.1.3.89), encoded by k141_89_33. Rhea 11080, 11081; KEGG R01569; MetaNetX MNXR102035.
- DAMP + H2O -> Deoxyadenosine + Phosphate in the periplasm. 5'-nucleotidase (dAMP) (EC 3.1.3.5, 3.1.3.89), encoded by k141_89_33. Rhea 29371, 29372; KEGG R02088; MetaNetX MNXR102036.
- AMP + H2O -> Adenosine + Phosphate in the cytosol. 5'-nucleotidase (AMP) (EC 3.1.3.5), encoded by k141_89_33 or k141_97_141. Rhea 29375, 29376; KEGG R00183; MetaNetX MNXR102037.
- Adenosine + H2O + H+ -> Inosine + Ammonium in the cytosol. Adenosine deaminase (EC 3.5.4.4), encoded by k141_34_105. Rhea 24408, 24409; KEGG R01560; MetaNetX MNXR95432.
- Adenosine + ATP -> ADP + AMP + H+ in the cytosol. Adenosine kinase (EC 2.7.1.20, 2.7.1.74), encoded by k141_17_314 or k141_54_58. Rhea 20824, 20825; KEGG R00185; MetaNetX MNXR95456.
- DGMP + H2O -> Deoxyguanosine + Phosphate in the periplasm. 5'-nucleotidase (dGMP) (EC 3.1.3.5, 3.1.3.89), encoded by k141_89_33. Rhea 29379, 29380; KEGG R01968; MetaNetX MNXR102038.
- GTP + H2O -> GDP + H+ + Phosphate in the cytosol. Nucleoside-triphosphatase (GTP) (EC 3.6.1.15, 3.6.1.5, 3.6.5.1, 3.6.5.2, 3.6.5.3, 3.6.5.4, 3.6.5.5, 3.6.5.6), encoded by k141_14_52 or k141_34_80 or k141_34_87 or k141_57_66 or k141_97_126 or (k141_14_52 and k141_14_64 and k141_34_157 and k141_89_126). Rhea 19669, 19670; KEGG R00335; MetaNetX MNXR102043.
- GTP + H2O -> GMP + H+ + Diphosphate in the cytosol. Nucleoside triphosphate pyrophosphorylase (gtp) (EC 3.6.1.-, 3.6.1.8, 3.6.1.9), encoded by k141_17_255 or k141_54_102. Rhea 29391, 29392; KEGG R00426; MetaNetX MNXR102052.
- ATP + H2O -> AMP + H+ + Diphosphate in the cytosol. Nucleoside triphosphate pyrophosphorylase (atp) (EC 3.6.1.8, 3.6.1.9), encoded by k141_54_102. Rhea 14245, 14246; KEGG R00087; MetaNetX MNXR102054.
- GTP + H2O -> Guanosine + Inorganic triphosphate in the cytosol. Nucleoside triphosphate tripolyhydrolase, encoded by k141_57_118. Rhea 30559, 30560; MetaNetX MNXR102058.
- H+ + Phosphoenolpyruvate + UDP -> Pyruvate + UTP in the cytosol. Pyruvate kinase(2) (EC 2.7.1.40), encoded by k141_17_205. KEGG R00659; MetaNetX MNXR103372.
- GDP + H+ + Phosphoenolpyruvate -> GTP + Pyruvate in the cytosol. Pyruvate kinase(3) (EC 2.7.1.40), encoded by k141_17_205. Rhea 30295, 30296; KEGG R00430; MetaNetX MNXR100460.
- ADP + Reduced thioredoxin -> DADP + H2O + Oxidized thioredoxin in the cytosol. Ribonucleoside-diphosphate reductase (ADP) (EC 1.17.4.1), encoded by k141_34_120 or k141_34_179 or k141_52_44 or k141_77_10 or k141_98_19 or (k141_34_120 and k141_52_44) or (k141_52_44 and k141_98_19). KEGG R02017; MetaNetX MNXR104060.
- ATP + DAMP <-> ADP + DADP in the cytosol. Deoxyadenylate kinase (EC 2.7.4.11, 2.7.4.13, 2.7.4.3), encoded by k141_54_58. Rhea 23100, 23101; KEGG R01547; MetaNetX MNXR96117.
- ATP + DADP <-> ADP + DATP in the cytosol. Nucleoside-diphosphate kinase (ATP:dADP) (EC 2.7.4.6), encoded by k141_54_58 or k141_97_240. Rhea 27674, 27675; KEGG R01137; MetaNetX MNXR101940.
- DATP + H2O + H+ -> DITP(4-) + Ammonium in the cytosol. DATP amine hydrolysis (spontaneous), spontaneous (no gene). MetaNetX MNXR97174.
- DITP(4-) + H2O -> DIDP; 2'-deoxyinosine-5'-diphosphate(3-) + H+ + Phosphate in the cytosol. Nucleoside-triphosphatase (dITP), encoded by k141_89_126. Rhea 30859, 30860; MetaNetX MNXR102040.
- DITP(4-) + H2O -> DIMP C10H12N4O7P + H+ + Diphosphate in the cytosol. Nucleoside triphosphate pyrophosphorylase (ditp) (EC 3.6.1.-, 3.6.1.66), encoded by k141_54_102 or k141_89_126. Rhea 28342, 28343; KEGG R03531; MetaNetX MNXR102050.
- DIMP C10H12N4O7P + H2O -> Deoxyinosine + Phosphate in the cytosol. 5'-nucleotidase (dIMP), encoded by k141_97_141. Rhea 29383, 29384; MetaNetX MNXR102031.
- DATP + H2O -> DAMP + H+ + Diphosphate in the cytosol. Nucleoside triphosphate pyrophosphorylase (datp) (EC 3.6.1.19, 3.6.1.9), encoded by k141_54_102. Rhea 28334, 28335; MetaNetX MNXR97173.
- DAMP + H2O -> Deoxyadenosine + Phosphate in the cytosol. 5'-nucleotidase (dAMP) (EC 3.1.3.5, 3.1.3.89), encoded by k141_89_33 or k141_97_141. Rhea 29371, 29372; KEGG R02088; MetaNetX MNXR102036.
- Deoxyadenosine + H2O + H+ -> Deoxyinosine + Ammonium in the cytosol. Deoxyadenosine deaminase (EC 3.5.4.4), encoded by k141_34_105. Rhea 28190, 28191; KEGG R02556; MetaNetX MNXR97076.
- GDP + Reduced thioredoxin -> DGDP + H2O + Oxidized thioredoxin in the cytosol. Ribonucleoside-diphosphate reductase (GDP) (EC 1.17.4.1), encoded by k141_34_120 or k141_34_179 or k141_52_44 or k141_77_10 or k141_98_19 or (k141_34_120 and k141_52_44) or (k141_52_44 and k141_98_19). KEGG R02019; MetaNetX MNXR104062.
- ATP + DGMP <-> ADP + DGDP in the cytosol. Deoxyguanylate kinase (dGMP:ATP) (EC 2.7.4.12, 2.7.4.13, 2.7.4.8), encoded by k141_25_12. Rhea 12697, 12698; KEGG R02090; MetaNetX MNXR97320.
- ATP + DGDP <-> ADP + DGTP in the cytosol. Nucleoside-diphosphate kinase (ATP:dGDP) (EC 2.7.4.6), encoded by k141_54_58 or k141_97_240. Rhea 27690, 27691; KEGG R01857; MetaNetX MNXR96118.
- DGTP + H2O -> DGMP + H+ + Diphosphate in the cytosol. Nucleoside triphosphate pyrophosphorylase (dgtp) (EC 3.6.1.-, 3.6.1.19, 3.6.1.9), encoded by k141_17_255 or k141_54_102. Rhea 28362, 28363; KEGG R01855; MetaNetX MNXR102049.
- DGMP + H2O -> Deoxyguanosine + Phosphate in the cytosol. 5'-nucleotidase (dGMP) (EC 3.1.3.5, 3.1.3.89), encoded by k141_89_33 or k141_97_141. Rhea 29379, 29380; KEGG R01968; MetaNetX MNXR102038.
- DGTP + H2O -> Deoxyguanosine + Inorganic triphosphate in the cytosol. Nucleoside triphosphate tripolyhydrolase (EC 3.1.5.1), encoded by k141_57_118. Rhea 15193, 15194; KEGG R01856; MetaNetX MNXR102057.
- Reduced thioredoxin + UDP -> DUDP + H2O + Oxidized thioredoxin in the cytosol. Ribonucleoside-diphosphate reductase (UDP) (EC 1.17.4.1), encoded by k141_34_120 or k141_34_179 or k141_52_44 or k141_77_10 or k141_98_19 or (k141_34_120 and k141_52_44) or (k141_52_44 and k141_98_19). KEGG R02018; MetaNetX MNXR104066.
- ATP + Reduced thioredoxin -> DATP + H2O + Oxidized thioredoxin in the cytosol. Ribonucleoside triphosphate reductase  ATP (EC 1.17.4.2), encoded by k141_25_28 or k141_34_120. KEGG R02014; MetaNetX MNXR104070.
- ATP + Flavodoxin (reduced) - obsolete -> DATP + Flavodoxin (oxidized) - obsolete + H2O in the cytosol. Ribonucleoside-triphosphate reductase (ATP) (flavodoxin), encoded by k141_25_28 or (k141_13_33 and k141_25_28) or (k141_25_28 and k141_77_71). MetaNetX MNXR104071.
- GTP + Reduced thioredoxin -> DGTP + H2O + Oxidized thioredoxin in the cytosol. Ribonucleoside triphosphate reductase  GTP (EC 1.17.4.2), encoded by k141_25_28 or k141_34_120. KEGG R02020; MetaNetX MNXR104073.
- Flavodoxin (reduced) - obsolete + GTP -> DGTP + Flavodoxin (oxidized) - obsolete + H2O in the cytosol. Ribonucleoside-triphosphate reductase (GTP) (flavodoxin), encoded by k141_25_28 or (k141_13_33 and k141_25_28) or (k141_25_28 and k141_77_71). MetaNetX MNXR104074.

Genes: k141_97_141, k141_34_105, k141_54_58, k141_17_314, k141_17_255, k141_54_59, k141_5_87, k141_62_244, k141_89_272, k141_0_11, k141_34_284, k141_77_167, k141_89_62, k141_98_56, k141_10_59, k141_25_126, k141_10_45, k141_25_12, k141_44_2, k141_61_11, k141_73_44, k141_77_281, k141_77_78, k141_10_61, k141_34_62, k141_30_96, k141_49_74, k141_54_102, k141_57_119, k141_97_146, k141_13_38, k141_97_240, k141_25_11, k141_89_33, k141_34_87, k141_89_126, k141_14_52, k141_34_80, k141_57_66, k141_97_126, k141_14_64, k141_34_157, k141_97_171, k141_93_53, k141_57_118, k141_64_70, k141_17_205, k141_34_120, k141_34_179, k141_52_44, k141_77_10, k141_98_19, k141_25_28, k141_13_33, k141_77_71, k141_25_105, k141_34_97, k141_17_324

Subsystem: Nucleotide Salvage Pathway